# De Novo Triacylglycerol Biosynthesis TG(a-21:0/10:0/18:0) (SMP0037872, PW038775)

Organism: Homo sapiens
Category: Metabolic

## Summary
A triglyceride (TG, triacylglycerol, TAG, or triacylglyceride) is an ester derived from glycerol and three fatty acids. Triglycerides are the main constituents of body fat in humans and other animals, as well as vegetable fat. They are also present in the blood to enable the bidirectional transference of adipose fat and blood glucose from the liver, and are a major component of human skin oils. (Wikipedia) De novo biosynthesis of triglycerides is also known as the phosphatidic acid pathway, and it is mainly associated with the liver and adipose tissue. All membrane-localized enzymes are coloured dark green in the image. First, dihydroxyacetone phosphate (or glycerone phosphate) from glycolysis is used by the cytosolic enzyme glycerol-3-phosphate dehydrogenase [NAD(+)] to synthesize sn-glycerol 3-phosphate. Second, the mitochondrial outer membrane enzyme glycerol-3-phosphate acyltransferase esterifies an acyl-group to the sn-1 position of sn-glycerol 3-phosphate to form 1-acyl-sn-glycerol 3-phosphate (lysophosphatidic acid or LPA). The next three steps are localized to the endoplasmic reticulum membrane. The enzyme 1-acyl-sn-glycerol-3-phosphate acyltransferase converts LPA into phosphatidic acid (1,2-diacyl-sn-glycerol 3-phosphate) by esterifying an acyl-group to the sn-2 position of the glycerol backbone. Next, magnesium-dependent phosphatidate phosphatase catalyzes the conversion of phosphatidic acid into diacylglycerol. Last, the enzyme diacylglycerol O-acyltransferase synthesizes triacylglycerol from diacylglycerol and a fatty acyl-CoA.

## Proteins
Glycerol-3-phosphate acyltransferase 1, mitochondrial (GPAM, Q9HCL2); Glycerol-3-phosphate dehydrogenase [NAD(+)], cytoplasmic (GPD1, P21695); 1-acyl-sn-glycerol-3-phosphate acyltransferase alpha (AGPAT1, Q99943); Diacylglycerol O-acyltransferase 1 (DGAT1, O75907); Phosphatidate phosphatase LPIN1 (LPIN1, Q14693)

## Metabolites
Anteisoheneicosanoyl-CoA; Coenzyme A; DG(a-21:0/10:0/0:0); Decanoyl-CoA; Dihydroxyacetone phosphate; Glycerol 3-phosphate; Hydrogen Ion; LPA(a-21:0/0:0); NAD; NADH; PA(a-21:0/10:0); Phosphate; Stearoyl-CoA; TG(a-21:0/10:0/18:0); Water

## Reactions
1. NADH + Dihydroxyacetone phosphate + Hydrogen Ion => NAD + Glycerol 3-phosphate; catalyst: Glycerol-3-phosphate dehydrogenase [NAD(+)], cytoplasmic (GPD1)
2. Anteisoheneicosanoyl-CoA + Glycerol 3-phosphate => Coenzyme A + LPA(a-21:0/0:0); catalyst: Glycerol-3-phosphate acyltransferase 1, mitochondrial (GPAM)
3. LPA(a-21:0/0:0) + Decanoyl-CoA => Coenzyme A + PA(a-21:0/10:0); catalyst: 1-acyl-sn-glycerol-3-phosphate acyltransferase alpha (AGPAT1)
4. Water + PA(a-21:0/10:0) => DG(a-21:0/10:0/0:0) + Phosphate; catalyst: Phosphatidate phosphatase LPIN1 (LPIN1)
5. Stearoyl-CoA + DG(a-21:0/10:0/0:0) => Coenzyme A + TG(a-21:0/10:0/18:0); catalyst: Diacylglycerol O-acyltransferase 1 (DGAT1)

## Linked pathways
Glycolysis via Dihydroxyacetone phosphate

## References
PMID 18238778, PMID 21873652, PMID 16214399, PMID 8944226, PMID 24549054, PMID 7772607, PMID 14702039, PMID 17974005